AGORA2 Mycobacterium abscessus 4S 0726 RB: Ubiquinone and other terpenoid-quinone biosynthesis
Organism: Mycobacterium abscessus 4S 0726 RB
19 reactions and 11 genes.
Reactions are grouped by the subsystem they have in other AGORA2 strains.

1. S-adenosylmethione:2-demthylmenaquinole methyltransferase (menaquinone 8), EC 2.1.1.163
   2-Demethylmenaquinol 8 + S-Adenosyl-L-methionine => S-Adenosyl-L-homocysteine + proton + Menaquinol 8  (cytoplasm)

2. S-adenosylmethione:2-demthylmenaquinone methyltransferase (menaquinone 8)
   2-Demethylmenaquinone 8 + S-Adenosyl-L-methionine <=> S-Adenosyl-L-homocysteine + proton + Menaquinone 8  (cytoplasm)
   Genes: 1001727.3.3250.peg

3. Chorismate pyruvate lyase, EC 4.1.3.40
   chorismate => 4-hydroxybenzoate + Pyruvate  (cytoplasm)

4. Hydroxybenzoate octaprenyltransferase, EC 2.5.1.39
   4-hydroxybenzoate + all-trans-Octaprenyl diphosphate => 3-Octaprenyl-4-hydroxybenzoate + Diphosphate  (cytoplasm)

5. Octaprenyl-hydroxybenzoate decarboxylase, EC 4.1.1.-
   3-Octaprenyl-4-hydroxybenzoate + proton => 2-Octaprenylphenol + Carbon dioxide  (cytoplasm)

6. 2-Octaprenylphenol hydroxylase (anaerobic)
   2-Octaprenylphenol + 2 ATP + 3 Water + Nicotinamide adenine dinucleotide => 2-Octaprenyl-6-hydroxyphenol + 2 ADP + 3 proton + Nicotinamide adenine dinucleotide - reduced + 2 hydrogenphosphate  (cytoplasm)

7. 2-octaprenyl-6-hydroxyphenol methylase, EC 2.1.1.222, 2.1.1.64
   2-Octaprenyl-6-hydroxyphenol + S-Adenosyl-L-methionine => 2-Octaprenyl-6-methoxyphenol + S-Adenosyl-L-homocysteine + proton  (cytoplasm)

8. 2-octaprenyl-6-methoxyphenol hydroxylase (anaerobic), EC 1.14.13.-
   2-Octaprenyl-6-methoxyphenol + 2 ATP + 3 Water + Nicotinamide adenine dinucleotide => 2-Octaprenyl-6-methoxy-1,4-benzoquinol + 2 ADP + 3 proton + Nicotinamide adenine dinucleotide - reduced + 2 hydrogenphosphate  (cytoplasm)

9. 2-Octaprenyl-6-methoxy-benzoquinol methylase, EC 2.1.1.201
   2-Octaprenyl-6-methoxy-1,4-benzoquinol + S-Adenosyl-L-methionine => 2-Octaprenyl-3-methyl-6-methoxy- 1,4-benzoquinol + S-Adenosyl-L-homocysteine + proton  (cytoplasm)

10. 2-Octaprenyl-3-methyl-6-methoxy-1,4-benzoquinol hydroxylase (anaerobic), EC 1.14.13.-
   2-Octaprenyl-3-methyl-6-methoxy- 1,4-benzoquinol + 2 ATP + 3 Water + Nicotinamide adenine dinucleotide => 2-Octaprenyl-3-methyl-5-hydroxy-6-methoxy-1,4-benzoquinol + 2 ADP + 3 proton + Nicotinamide adenine dinucleotide - reduced + 2 hydrogenphosphate  (cytoplasm)

11. 3-Dimethylubiquinonol 3-methyltransferase, EC 2.1.1.64
   2-Octaprenyl-3-methyl-5-hydroxy-6-methoxy-1,4-benzoquinol + S-Adenosyl-L-methionine => S-Adenosyl-L-homocysteine + proton + Ubiquinol-8  (cytoplasm)

12. isochorismate synthase, EC 5.4.99.6
   chorismate <=> Isochorismate  (cytoplasm)
   Genes: 1001727.3.2874.peg

13. 2-succinyl-5-enolpyruvyl-6-hydroxy-3-cyclohexene-1-carboxylic-acid synthase, EC 2.2.1.9
   2-Oxoglutarate + proton + Isochorismate => 2-Succinyl-5-enolpyruvyl-6-hydroxy-3-cyclohexene-1-carboxylate + Carbon dioxide  (cytoplasm)
   Genes: 1001727.3.3253.peg

14. 2-succinyl-6-hydroxy-2,4-cyclohexadiene-1-carboxylate synthase, EC 4.2.99.20
   2-Succinyl-5-enolpyruvyl-6-hydroxy-3-cyclohexene-1-carboxylate => 2-Succinyl-6-hydroxy-2,4-cyclohexadiene-1-carboxylate + Pyruvate  (cytoplasm)
   Genes: 1001727.3.3254.peg or 1001727.3.4453.peg

15. O-succinylbenzoate-CoA synthase, EC 4.2.1.-
   2-Succinyl-6-hydroxy-2,4-cyclohexadiene-1-carboxylate => Water + o-Succinylbenzoate  (cytoplasm)
   Genes: 1001727.3.3255.peg

16. o-succinylbenzoate-CoA ligase, EC 6.2.1.26
   ATP + Coenzyme A + o-Succinylbenzoate => AMP + Diphosphate + O-Succinylbenzoyl-CoA  (cytoplasm)
   Genes: 1001727.3.3273.peg or 1001727.3.3987.peg

17. 1,4-dihydroxy-2-naphthoyl-CoA synthase
   proton + O-Succinylbenzoyl-CoA => 1,4-Dihydroxy-2-naphthoyl-CoA + Water  (cytoplasm)
   Genes: HK00_RS07250

18. naphthoate synthase, EC 4.1.3.36
   O-Succinylbenzoyl-CoA => Coenzyme A + 1,4-Dihydroxy-2-naphthoate  (cytoplasm)
   Genes: 1001727.3.3265.peg

19. 1,4-dihydroxy-2-naphthoate octaprenyltransferase
   1,4-Dihydroxy-2-naphthoate + all-trans-Octaprenyl diphosphate => 2-Demethylmenaquinone 8 + Carbon dioxide + proton + Diphosphate  (cytoplasm)
   Genes: 1001727.3.3279.peg